HOT1A3_ProkkaAnnotation_nogap_model_SEED_model (wosnat/HOT1A3-model): Nitrogen metabolism
Organism: an organism or community that the file does not name
6 reactions and 6 genes.
The model file names no subsystems; reactions are grouped by the subsystem or pathway that their identifiers have in BiGG, VMH, KEGG or MetaCyc, so a group may be only a fragment of its pathway.

reaction | equation | compartment | EC | gene rule | PMID
rxn00102_c0: carbonate hydro lyase carbon dioxide forming | H+ + H2CO3 ⇌ H2O + CO2 | cytosol_0 | 4.2.1.1 | ACZ81_RS05345 | -
rxn02529_c0: Cyanate C-N-lyase | H+ + H2CO3 + Cyanate ⇌ CO2 + Carbamate | cytosol_0 | 4.2.1.104 | ACZ81_RS07385 | -
rxn05064_c0: carbamate hydro-lyase | 2 H+ + Carbamate → CO2 + NH3 | cytosol_0 | 3.5.1.110, 4.2.1.104 | ACZ81_RS16605 or ACZ81_RS07385 | -
rxn11973_c0: Ferrocytochrome:nitrate oxidoreductase | 2 H+ + Nitrate + 2 Ferrocytochrome ⇌ H2O + Nitrite + 2 Ferricytochrome | cytosol_0 | 1.9.6.1 | ACZ81_RS03120 | -
rxn00568_c0: ammonium-hydroxide:NADP+ oxidoreductase | 3 NADH + 5 H+ + Nitrite → 2 H2O + 3 NAD + NH3 | cytosol_0 | 1.6.6.-, 1.7.1.15, 1.7.1.4 | ACZ81_RS03115 or ACZ81_RS03110 | -
rxn00569_c0: Nitrite reductase NADPH | 3 NADPH + 5 H+ + Nitrite → 2 H2O + 3 NADP + NH3 | cytosol_0 | 1.7.1.4 | ACZ81_RS03110 | -